Cardiolipin Biosynthesis CL(8:0/a-17:0/20:0/24:0) (PW371709)

Organism: Homo sapiens
Category: Metabolic

Description
Cardiolipin (CL) is an important component of the inner mitochondrial membrane where it constitutes about 20% of the total lipid composition. It is essential for the optimal function of numerous enzymes that are involved in mitochondrial energy metabolism (Wikipedia). Cardiolipin biosynthesis occurs mainly in the mitochondria, but there also exists an alternative synthesis route for CDP-diacylglycerol that takes place in the endoplasmic reticulum. This second route may supplement this pathway. All membrane-localized enzymes are coloured dark green in the image. First, dihydroxyacetone phosphate (or glycerone phosphate) from glycolysis is used by the cytosolic enzyme glycerol-3-phosphate dehydrogenase [NAD(+)] to synthesize sn-glycerol 3-phosphate. Second, the mitochondrial outer membrane enzyme glycerol-3-phosphate acyltransferase esterifies an acyl-group to the sn-1 position of sn-glycerol 3-phosphate to form 1-acyl-sn-glycerol 3-phosphate (lysophosphatidic acid or LPA). Third, the enzyme 1-acyl-sn-glycerol-3-phosphate acyltransferase converts LPA into phosphatidic acid (PA or 1,2-diacyl-sn-glycerol 3-phosphate) by esterifying an acyl-group to the sn-2 position of the glycerol backbone. PA is then transferred to the inner mitochondrial membrane to continue cardiolipin synthesis. Fourth, magnesium-dependent phosphatidate cytidylyltransferase catalyzes the conversion of PA into CDP-diacylglycerol. Fifth, CDP-diacylglycerol--glycerol-3-phosphate 3-phosphatidyltransferase synthesizes phosphatidylglycerophosphate (PGP). Sixth, phosphatidylglycerophosphatase and protein-tyrosine phosphatase dephosphorylates PGP to form phosphatidylglycerol (PG). Last, cardiolipin synthase catalyzes the synthesis of cardiolipin by transferring a phosphatidyl group from a second CDP-diacylglycerol to PG. It requires a divalent metal cation cofactor.

Reactions among these elements
1. Dihydroxyacetone phosphate + NADH => Glycerol 3-phosphate + NAD; enzyme: Glycerol-3-phosphate dehydrogenase [NAD(+)], cytoplasmic (GPD1)
2. Octanoyl-CoA + Glycerol 3-phosphate => Coenzyme A + LysoPA(8:0/0:0); enzyme: Glycerol-3-phosphate acyltransferase (GPAM)
3. LysoPA(8:0/0:0) + Anteisoheptadecanoyl-CoA => Coenzyme A + PA(8:0/a-17:0); enzyme: 1-Acyl-sn-glycerol-3-phosphate acyltransferase epsilon

Proteins
Glycerol-3-phosphate dehydrogenase [NAD(+)], cytoplasmic (GPD1, P21695); 1-Acyl-sn-glycerol-3-phosphate acyltransferase epsilon (AGPAT5, Q9NUQ2); Phosphatidate cytidylyltransferase 2 (CDS2, O95674); CDP-diacylglycerol--glycerol-3-phosphate 3-phosphatidyltransferase, mitochondrial (PGS1, Q32NB8); Phosphatidylglycerophosphatase and protein-tyrosine phosphatase 1 (PTPMT1, Q8WUK0); Cardiolipin synthase (CRLS1, Q9UJA2); Glycerol-3-phosphate acyltransferase

Genes in the diagram
GPAM

Metabolites
Anteisoheptadecanoyl-CoA; CDP-DG(20:0/24:0); Coenzyme A; Cytidine monophosphate; Cytidine triphosphate; Dihydroxyacetone phosphate; Glycerol 3-phosphate; Hydrogen Ion; LysoPA(8:0/0:0); NAD; NADH; Octanoyl-CoA; PA(8:0/a-17:0); PG(16:0/16:0); Phosphate; Pyrophosphate; Water

References
PMID 16678169, PMID 21173190, PMID 22409430, PMID 16460752